One subsystem of Genome-scale model of Yarrowia lipolytica W29 (yhong075-sketch/iyali26_gem), a genome-scale metabolic model of Yarrowia lipolytica: 45 reactions and 30 genes.

1. ethanolamine kinase, EC 2.7.1.82
   ATP + ethanolamine -> 2 H+_p+1 + ADP + O-phosphoethanolamine  (cytoplasm)
   Genes: YALI1_E20159g [YALI1E20159g]

2. glycerol-3-phosphate dehydrogenase (NAD), EC 1.1.1.8
   2 H+_p+1 + NADH + dihydroxyacetone phosphate -> NAD + glycerol 3-phosphate  (cytoplasm)
   Genes: COBRAProtein381 [YALI1B04433g]

3. phosphoethanolamine cytidyltransferase, EC 2.7.7.14
   H+_p+1 + CTP + O-phosphoethanolamine -> diphosphate + CDP-ethanolamine  (cytoplasm)
   Genes: YALI1_C08197g [YALI1C08197g]

4. glycerol-3-phosphate dehydrogenase (fad), EC 1.1.5.3
   FAD + glycerol 3-phosphate -> dihydroxyacetone phosphate + FADH2 + 2 H+_p+1  (mitochondria)
   Genes: YALI1_B18499g [YALI1B18499g]

5. glycerol-3-phosphate/dihydroxyacetone phosphate acyltransferase, EC 2.3.1.42
   acyl-CoA + dihydroxyacetone phosphate -> coenzyme A + acylglycerone phosphate  (endosomal membrane)
   Genes: YALI1_C00230g [YALI1C00230g]

6. glycerol-3-phosphate/dihydroxyacetone phosphate acyltransferase, EC 2.3.1.42
   acyl-CoA + dihydroxyacetone phosphate -> acylglycerone phosphate + coenzyme A  (lipid particle)
   Genes: YALI1_C00230g [YALI1C00230g]

7. acyldihydroxyacetonephosphate reductase
   acylglycerone phosphate + H+_p+1 + NADPH <-> 1-acyl-sn-glycerol 3-phosphate + NADP(+)_C21H28N7O17P3  (lipid particle)

8. glycerol-3-phosphate/dihydroxyacetone phosphate acyltransferase, EC 2.3.1.15
   acyl-CoA + glycerol 3-phosphate -> coenzyme A + 1-acyl-sn-glycerol 3-phosphate  (endosomal membrane)
   Genes: YALI1_C00230g [YALI1C00230g] Closed in the default model.

9. glycerophosphodiester phosphodiesterase (glycerophosphocholine), EC 3.1.4.46, 3.1.4.2
   H2O + sn-glycero-3-phosphocholine -> choline + glycerol 3-phosphate  (cytoplasm)
   Genes: YALI1_E38859g [YALI1E38859g]

10. choline kinase, EC 2.7.1.32
   ATP + choline -> H+_p+1 + ADP + choline phosphate  (cytoplasm)
   Genes: YALI1_E20159g [YALI1E20159g]

11. choline phosphate cytididyltransferase, EC 2.7.7.15
   choline phosphate + CTP -> diphosphate + CDP-choline  (cytoplasm)
   Genes: YALI1_D22834g [YALI1D22834g]

12. phosphatidylserine decarboxylase, EC 4.1.1.65
   H+_p+1 + phosphatidyl-L-serine -> carbon dioxide + phosphatidylethanolamine  (Golgi membrane)
   Genes: YALI1_D04432g [YALI1D04432g]

13. phosphatidylserine decarboxylase, EC 4.1.1.65
   H+_p+1 + phosphatidyl-L-serine -> carbon dioxide + phosphatidylethanolamine  (vacuolar membrane)
   Genes: YALI1_D04432g [YALI1D04432g]

14. choline/ethanolaminephosphotransferase, EC 2.7.8.1, 2.7.8.2
   CDP-ethanolamine + diglyceride -> H+_p+1 + CMP + phosphatidylethanolamine  (endosomal membrane)
   Genes: YALI1_C15420g [YALI1C15420g] Closed in the default model.

15. PE diacylglycerol acyltransferase
   phosphatidylethanolamine + diglyceride <-> triglyceride + 1-acylglycerophosphoethanolamine  (endosomal membrane)
   Genes: COBRAProtein908 [YALI1E20049g]

16. phosphatidylethanolamine methyltransferase, EC 2.1.1.17
   S-adenosyl-L-methionine + phosphatidylethanolamine -> H+_p+1 + S-adenosyl-L-homocysteine + phosphatidyl-N-methylethanolamine  (endosomal membrane)
   Genes: COBRAProtein930 [YALI1E07347g]

17. phospholipid methyltransferase, EC 2.1.1.71
   S-adenosyl-L-methionine + phosphatidyl-N-methylethanolamine -> H+_p+1 + S-adenosyl-L-homocysteine + phosphatidyl-N,N-dimethylethanolamine  (endosomal membrane)
   Genes: COBRAProtein938 [YALI1E15432g]

18. phospholipid methyltransferase, EC 2.1.1.71
   S-adenosyl-L-methionine + phosphatidyl-N,N-dimethylethanolamine -> H+_p+1 + S-adenosyl-L-homocysteine + phosphatidylcholine  (endosomal membrane)
   Genes: COBRAProtein938 [YALI1E15432g]

19. PC phospholipase B, EC 3.1.1.5
   H2O + phosphatidylcholine -> H+_p+1 + 1-acylglycerophosphocholine + fatty acid  (endosomal membrane)
   Genes: COBRAProtein909 [YALI1B14733g]

20. LPC phospholipase B, EC 3.1.1.5
   H2O + 1-acylglycerophosphocholine -> H+_p+1 + sn-glycero-3-phosphocholine + fatty acid  (endosomal membrane)
   Genes: COBRAProtein909 [YALI1B14733g]

21. CDP-diacylglycerol synthase, EC 2.7.7.41
   CTP + H+_p+1 + phosphatidate <-> CDP-diacylglycerol + diphosphate  (endosomal membrane)
   Genes: YALI1_E17431g [YALI1E17431g]

22. phosphatidylinositol synthase, EC 2.7.8.11
   CDP-diacylglycerol + myo-inositol -> H+_p+1 + CMP + 1-phosphatidyl-1D-myo-inositol  (endosomal membrane)
   Genes: YALI1_F27002g [YALI1F27002g]

23. PS synthase, EC 2.7.8.8
   CDP-diacylglycerol + L-serine -> H+_p+1 + CMP + phosphatidyl-L-serine  (endosomal membrane)
   Genes: YALI1_D10930g [YALI1D10930g]

24. Phosphatidyl-N-methylethanolamine N-methyltransferase, yeast-specific
   S-adenosyl-L-methionine [cytoplasm] + 0.01 phosphatidyl-N,N-dimethylethanolamine [endosomal membrane] -> H+_p+1 [cytoplasm] + S-adenosyl-L-homocysteine [cytoplasm] + 0.01 phosphatidylcholine [cytoplasm]
   Genes: COBRAProtein1034 [YALI0E12442g]

25. cholinephosphotransferase, EC 2.7.8.2
   CDP-choline + diglyceride -> H+_p+1 + CMP + phosphatidylcholine  (endosomal membrane)
   Genes: YALI1_C15420g [YALI1C15420g]

26. PC phospholipase B, EC 3.1.1.5
   H2O + phosphatidylcholine -> H+_p+1 + 1-acylglycerophosphocholine + fatty acid  (endosome)
   Genes: YALI1_E19263g [YALI1E19263g] or YALI1_D10495g [YALI1D10495g] or COBRAProtein910 [YALI1B02733g] or COBRAProtein913 [YALI1E26513g]

27. LPC phospholipase B, EC 3.1.1.5
   H2O + 1-acylglycerophosphocholine -> H+_p+1 + sn-glycero-3-phosphocholine + fatty acid  (endosome)
   Genes: YALI1_E19263g [YALI1E19263g] or YALI1_D10495g [YALI1D10495g] or COBRAProtein910 [YALI1B02733g] or COBRAProtein913 [YALI1E26513g]

28. PE phospholipase B, EC 3.1.1.5
   H2O + phosphatidylethanolamine -> H+_p+1 + fatty acid + 1-acylglycerophosphoethanolamine  (endosome)
   Genes: YALI1_E19263g [YALI1E19263g] or YALI1_D10495g [YALI1D10495g] or COBRAProtein910 [YALI1B02733g] or COBRAProtein913 [YALI1E26513g]

29. LPE phospholipase B, EC 3.1.1.5
   H2O + 1-acylglycerophosphoethanolamine -> H+_p+1 + fatty acid + sn-glycero-3-phosphoethanolamine  (endosome)
   Genes: YALI1_E19263g [YALI1E19263g] or YALI1_D10495g [YALI1D10495g] or COBRAProtein910 [YALI1B02733g] or COBRAProtein913 [YALI1E26513g]

30. PS phospholipase B, EC 3.1.1.5
   H2O + phosphatidyl-L-serine -> H+_p+1 + fatty acid + 1-acylglycerophosphoserine  (endosome)
   Genes: YALI1_E19263g [YALI1E19263g] or YALI1_D10495g [YALI1D10495g] or COBRAProtein910 [YALI1B02733g] or COBRAProtein913 [YALI1E26513g]

31. LPS phospholipase B, EC 3.1.1.5
   H2O + 1-acylglycerophosphoserine -> H+_p+1 + fatty acid + sn-glycero-3-phosphoserine  (endosome)
   Genes: YALI1_E19263g [YALI1E19263g] or YALI1_D10495g [YALI1D10495g] or COBRAProtein910 [YALI1B02733g] or COBRAProtein913 [YALI1E26513g]

32. LPI phospholipase B, EC 3.1.1.5
   H2O + 1-acylglycerophosphoinositol -> H+_p+1 + 1-(sn-glycero-3-phospho)-1D-myo-inositol + fatty acid  (endosome)
   Genes: YALI1_E19263g [YALI1E19263g] or YALI1_D10495g [YALI1D10495g] or COBRAProtein910 [YALI1B02733g] or COBRAProtein913 [YALI1E26513g]

33. PC phospholipase D, EC 3.1.4.4
   H2O + phosphatidylcholine -> H+_p+1 + choline + phosphatidate  (endosome)
   Genes: YALI1_E22633g [YALI1E22633g]

34. phospholipase D, EC 3.1.4.4
   H2O + phosphatidylcholine -> H+_p+1 + choline + phosphatidate  (endosome)
   Genes: YALI1_E22633g [YALI1E22633g]

35. ATP:ethanolamine O-phosphotransferase, EC 2.7.1.82
   ATP + ethanolamine -> 2 H+_p+1 + ADP + O-phosphoethanolamine  (cytoplasm)
   Genes: YALI1_B12742g [YALI1B12742g]

36. CDP-diacylglycerol synthase, EC 2.7.7.41
   CTP + H+_p+1 + phosphatidate <-> CDP-diacylglycerol + diphosphate  (mitochondrial membrane)
   Genes: YALI1_E17431g [YALI1E17431g]

37. cardiolipin synthase, EC 2.7.8.-
   CDP-diacylglycerol + phosphatidylglycerol -> H+_p+1 + CMP + cardiolipin  (mitochondrial membrane)
   Genes: YALI1_F31283g [YALI1F31283g]

38. CL phospholipase
   H2O + cardiolipin -> H+_p+1 + monolysocardiolipin + fatty acid  (mitochondrial membrane)
   Genes: YALI1_D22083g [YALI1D22083g]

39. MLCL:PC acyltransferase
   phosphatidylcholine + monolysocardiolipin <-> 1-acylglycerophosphocholine + cardiolipin  (mitochondrial membrane)
   Genes: YALI1_C19814g [YALI1C19814g]

40. lysophosphatidylcholine acyltransferase, EC 2.3.1.23
   1-acylglycerophosphocholine + acyl-CoA -> phosphatidylcholine + coenzyme A  (mitochondrial membrane)

41. lysoPC acyltransferase, mitochondrial membrane
   1-acylglycerophosphocholine + acyl-CoA -> phosphatidylcholine + coenzyme A  (mitochondrial membrane)

42. phosphatidylserine decarboxylase, EC 4.1.1.65
   H+_p+1 + phosphatidyl-L-serine -> carbon dioxide + phosphatidylethanolamine  (mitochondrial membrane)
   Genes: YALI1_D27274g [YALI1D27274g]

43. phosphatidylglycerolphosphate synthase, EC 2.7.8.5
   CDP-diacylglycerol + glycerol 3-phosphate -> H+_p+1 + CMP + 3-(3-sn-phosphatidyl)-sn-glycerol 1-phosphate  (mitochondrial membrane)
   Genes: YALI1_E17162g [YALI1E17162g]

44. PGP phosphatase
   H2O + 3-(3-sn-phosphatidyl)-sn-glycerol 1-phosphate -> phosphate + phosphatidylglycerol  (mitochondrial membrane)
   Genes: YALI1_A13994g [YALI1A13994g]

45. PG phospholipase C, EC 3.1.4.2
   H2O + phosphatidylglycerol -> H+_p+1 + glycerol 3-phosphate + diglyceride  (mitochondrial membrane)
   Genes: YALI1_F11605g [YALI1F11605g]

Genes: YALI1_E17431g, YALI1_E20159g, YALI1_D22834g, YALI1_B18499g, COBRAProtein381, YALI1_C00230g, YALI1_E38859g, YALI1_D27274g, YALI1_D04432g, YALI1_C08197g, YALI1_F31283g, YALI1_A13994g, YALI1_D22083g, YALI1_C19814g, YALI1_C15420g, COBRAProtein908, COBRAProtein909, YALI1_E19263g, YALI1_D10495g, COBRAProtein910, COBRAProtein913, YALI1_F11605g, YALI1_E22633g, COBRAProtein930, YALI1_E17162g, YALI1_F27002g, YALI1_D10930g, COBRAProtein938, YALI1_B12742g, COBRAProtein1034

Subsystem: Glycerophospholipid metabolism